Cofactor and Prosthetic Group Biosynthesis in Achromobacter xylosoxidans (part 1 of 2)
Subsystem of Achromobacter xylosoxidans GCA_001299055.1 (cristalzucsd/Achromobacter_xylosoxidans), a genome-scale metabolic model of Achromobacter xylosoxidans. It holds 187 reactions and 155 genes.
The model file names no subsystems; reactions are grouped by the subsystem or pathway that their identifiers have in BiGG, VMH, KEGG or MetaCyc, so a group may be only a fragment of its pathway.

1. 3,4-Dihydroxy-2-butanone-4-phosphate synthase (DB4PS), EC 4.1.99.12
   D-Ribulose 5-phosphate → H+ + 3,4-dihydroxy-2-butanone 4-phosphate + Formate  (cytoplasm)
   Genes: G_CUI77341__46__1 or G_CUJ68673__46__1
   KEGG R07281; MetaNetX MNXR97178

2. Riboflavin synthase (RBFSa), EC 2.5.1.9, 2.5.1.78
   4-(1-D-Ribitylamino)-5-aminouracil + 3,4-dihydroxy-2-butanone 4-phosphate → 6,7-Dimethyl-8-(1-D-ribityl)lumazine + Phosphate + 2 H2O  (cytoplasm)
   Genes: G_CUJ22117__46__1 or G_CUI77284__46__1
   KEGG R04457; MetaNetX MNXR97501

3. Riboflavin synthase (RBFSb), EC 2.5.1.9
   2 6,7-Dimethyl-8-(1-D-ribityl)lumazine → 4-(1-D-Ribitylamino)-5-aminouracil + Riboflavin  (cytoplasm)
   Genes: G_CUJ22117__46__1
   Rhea 20773, 20774; KEGG R00066; MetaNetX MNXR103430

4. Riboflavin kinase (RBFK), EC 2.7.1.26
   ATP + Riboflavin → H+ + ADP + FMN  (cytoplasm)
   Genes: G_CUI50857__46__1
   Rhea 14360, 14359; KEGG R00549; MetaNetX MNXR103429

5. FMN adenylyltransferase (FMNAT), EC 2.7.7.2
   H+ + ATP + FMN → Diphosphate + FAD  (cytoplasm)
   Genes: G_CUI50857__46__1
   Rhea 17239, 17240; KEGG R00161; MetaNetX MNXR95501

6. FMN reductase (FMNRx), EC 1.5.1.41, 1.5.1.42, 1.5.1.36, 1.5.1.39, 1.5.1.-
   H+ + FMN + NADH → NAD+ + Reduced FMN  (cytoplasm)
   Genes: G_CUJ66763__46__1 or G_CUJ32916__46__1
   Rhea 21620, 21622; KEGG R05705; MetaNetX MNXR99607

7. FMN reductase (FMNRx2), EC 1.5.1.38, 1.5.1.39, 1.5.1.-
   H+ + FMN + NADPH → NADP+ + Reduced FMN  (cytoplasm)
   Genes: G_CUJ32916__46__1
   Rhea 21625, 50759; KEGG R05706; MetaNetX MNXR99597

8. Flavin reductase (FLVR), EC 1.5.1.41, 1.5.1.30
   H+ + Riboflavin + NADPH → NADP+ + Reduced riboflavin  (cytoplasm)
   Genes: G_CUJ66763__46__1 or G_CUI72818__46__1
   Rhea 19378, 19379; KEGG R05707; MetaNetX MNXR99601

9. Flavin reductase (NAD) (FLVRx), EC 1.5.1.41, 1.5.1.36
   H+ + Riboflavin + NADH → NAD+ + Reduced riboflavin  (cytoplasm)
   Genes: G_CUJ66763__46__1
   Rhea 31458, 31457; KEGG R09750; MetaNetX MNXR99602

10. Glutathione oxidoreductase (GTHOr), EC 1.8.1.7
   H+ + NADPH + Oxidized glutathione ⇌ 2 Reduced glutathione + NADP+  (cytoplasm)
   Genes: G_CUJ19897__46__1
   Rhea 11740, 11743; KEGG R00115; MetaNetX MNXR100098

11. Formaldehyde glutathione ligase (spontaneous) (FALGTHLs), EC 4.4.1.22
   Reduced glutathione + Formaldehyde ⇌ Hydroxymethylglutathione  (cytoplasm)
   Genes: none (spontaneous)
   Rhea 22488, 22490; KEGG R06982; MetaNetX MNXR99239

12. Formaldehyde dehydrogenase (FALDH2), EC 1.1.1.284
   NAD+ + Hydroxymethylglutathione ⇌ H+ + S-Formylglutathione + NADH  (cytoplasm)
   Genes: G_CUJ70037__46__1
   Rhea 19985, 19987; KEGG R06983; MetaNetX MNXR99237

13. S-Formylglutathione hydralase (SFGTHi), EC 3.1.2.12
   H2O + S-Formylglutathione → H+ + Reduced glutathione + Formate  (cytoplasm)
   Genes: G_CUJ49465__46__1 or G_CUJ49465__46__1
   Rhea 14963, 14964; KEGG R00527; MetaNetX MNXR104357

14. NAD diphosphatase (NADDP), EC 3.6.1.22, 3.6.1.9
   NAD+ + H2O → 2 H+ + NMN + AMP  (cytoplasm)
   Genes: G_CUI68597__46__1
   Rhea 11802, 11800; KEGG R00103; MetaNetX MNXR101861

15. Nicotinamide-nucleotide amidase (NMNDA), EC 3.5.1.42
   H2O + NMN → Ammonium + Nicotinate D-ribonucleotide  (cytoplasm)
   Genes: G_CUI58494__46__1 or G_CUI77180__46__1
   Rhea 12402, 12400; KEGG R02322; MetaNetX MNXR101969

16. Hydroxymethylpyrimidine kinase (ATP) (HMPK1), EC 2.7.1.49
   ATP + 4-Amino-5-hydroxymethyl-2-methylpyrimidine → H+ + 4-Amino-2-methyl-5-phosphomethylpyrimidine + ADP  (cytoplasm)
   Genes: G_CUJ30242__46__1 or G_CUJ75109__46__1
   MetaNetX MNXR143164

17. Phosphomethylpyrimidine kinase (PMPK), EC 2.7.4.7
   4-Amino-2-methyl-5-phosphomethylpyrimidine + ATP → ADP + 2-Methyl-4-amino-5-hydroxymethylpyrimidine diphosphate  (cytoplasm)
   Genes: G_CUJ30242__46__1 or G_CUJ75109__46__1
   MetaNetX MNXR143305

18. Thiamine-phosphate diphosphorylase (TMPPP), EC 2.5.1.3
   H+ + 2-Methyl-4-amino-5-hydroxymethylpyrimidine diphosphate + 4-Methyl-5-(2-phosphoethyl)-thiazole → Diphosphate + Thiamin monophosphate  (cytoplasm)
   Genes: G_CUJ75115__46__1
   Rhea 22328, 22329; KEGG R03223; MetaNetX MNXR104908

19. Thiamine-phosphate kinase (TMPK), EC 2.7.4.16
   ATP + Thiamin monophosphate → Thiamine diphosphate + ADP  (cytoplasm)
   Genes: G_CUI77207__46__1
   Rhea 15913, 15916; KEGG R00617; MetaNetX MNXR104907

20. 2-Methyl-4-amino-5-hydroxymethylpyrimidine diphosphatase (2MAHMP)
   H2O + 2-Methyl-4-amino-5-hydroxymethylpyrimidine diphosphate → H+ + 4-Amino-2-methyl-5-phosphomethylpyrimidine + Phosphate  (cytoplasm)
   Genes: G_CUJ21327__46__1
   MetaNetX MNXR142616

21. NAD kinase (NADK), EC 2.7.1.23
   NAD+ + ATP → H+ + ADP + NADP+  (cytoplasm)
   Genes: G_CUJ71089__46__1
   Rhea 18631, 18632; KEGG R00104; MetaNetX MNXR101882

22. Isochorismate synthase (ICHORS_copy1), EC 5.4.4.2
   Chorismate → Isochorismate  (cytoplasm)
   Genes: G_CUJ34385__46__1
   Rhea 18986, 18985; KEGG R01717; MetaNetX MNXR100784

23. Isochorismatase (ICHORT), EC 3.3.2.1
   Isochorismate + H2O → Pyruvate + 2,3-Dihydro-2,3-dihydroxybenzoate  (cytoplasm)
   Genes: G_CUJ75143__46__1 or G_CUJ33797__46__1 or G_CUI54012__46__1
   Rhea 11112, 11115; KEGG R03037; MetaNetX MNXR100785

24. 1-deoxy-D-xylulose 5-phosphate synthase (DXPS), EC 2.2.1.7
   H+ + Glyceraldehyde 3-phosphate + Pyruvate → 1-deoxy-D-xylulose 5-phosphate + CO2  (cytoplasm)
   Genes: G_CUI62777__46__1
   Rhea 12605, 12607; KEGG R05636; MetaNetX MNXR97831

25. 1-deoxy-D-xylulose reductoisomerase (DXPRIi), EC 1.1.1.267
   H+ + 1-deoxy-D-xylulose 5-phosphate + NADPH → 2-C-methyl-D-erythritol 4-phosphate + NADP+  (cytoplasm)
   Genes: G_CUJ02246__46__1
   Rhea 13720, 13717; KEGG R05688; MetaNetX MNXR97830

26. 2-C-methyl-D-erythritol 4-phosphate cytidylyltransferase (MEPCT), EC 2.7.7.60
   H+ + CTP + 2-C-methyl-D-erythritol 4-phosphate → 4-(cytidine 5'-diphospho)-2-C-methyl-D-erythritol + Diphosphate  (cytoplasm)
   Genes: G_CUI68795__46__1
   Rhea 13430, 13429; KEGG R05633; MetaNetX MNXR96807

27. 4-(cytidine 5'-diphospho)-2-C-methyl-D-erythritol kinase (CDPMEK), EC 2.7.1.148
   4-(cytidine 5'-diphospho)-2-C-methyl-D-erythritol + ATP → H+ + 2-phospho-4-(cytidine 5'-diphospho)-2-C-methyl-D-erythritol + ADP  (cytoplasm)
   Genes: G_CUI78651__46__1
   Rhea 18437, 18440; KEGG R05634; MetaNetX MNXR96558

28. 2-C-methyl-D-erythritol 2,4-cyclodiphosphate synthase (MECDPS), EC 4.6.1.12
   2-phospho-4-(cytidine 5'-diphospho)-2-C-methyl-D-erythritol → 2-C-methyl-D-erythritol 2,4-cyclodiphosphate + CMP  (cytoplasm)
   Genes: G_CUI68779__46__1
   Rhea 23864, 23867; KEGG R05637; MetaNetX MNXR101424

29. 2C-methyl-D-erythritol 2,4 cyclodiphosphate dehydratase (MECDPDH5)
   2 Flavodoxin reduced + H+ + 2-C-methyl-D-erythritol 2,4-cyclodiphosphate → H2O + 2 Flavodoxin semi oxidized + 1-hydroxy-2-methyl-2-(E)-butenyl 4-diphosphate  (cytoplasm)
   Genes: G_CUJ66569__46__1
   MetaNetX MNXR101450

30. 1-hydroxy-2-methyl-2-(E)-butenyl 4-diphosphate reductase (dmpp) (DMPPS), EC 1.17.1.2
   H+ + 1-hydroxy-2-methyl-2-(E)-butenyl 4-diphosphate + NADH → NAD+ + H2O + Dimethylallyl diphosphate  (cytoplasm)
   Genes: G_CUI63621__46__1
   MetaNetX MNXR97524

31. Dimethylallyltranstransferase (DMATT), EC 2.5.1.1
   Isopentenyl diphosphate + Dimethylallyl diphosphate → Geranyl diphosphate + Diphosphate  (cytoplasm)
   Genes: G_CUI62798__46__1 or G_CUJ24540__46__1
   Rhea 22410, 22409; KEGG R01658; MetaNetX MNXR97512

32. Geranyltranstransferase (GRTT), EC 2.5.1.10
   Geranyl diphosphate + Isopentenyl diphosphate → Diphosphate + Farnesyl diphosphate  (cytoplasm)
   Genes: G_CUI62798__46__1
   Rhea 19361, 19364; KEGG R02003; MetaNetX MNXR99634

33. Undecaprenyl diphosphate synthase (UDCPDPS), EC 2.5.1.31
   Farnesyl diphosphate + 8 Isopentenyl diphosphate → 8 Diphosphate + Undecaprenyl diphosphate  (cytoplasm)
   Genes: G_CUJ02164__46__1
   MetaNetX MNXR105043

34. Heme O synthase (HEMEOS), EC 2.5.1.-
   Farnesyl diphosphate + H2O + Protoheme → Diphosphate + Heme O  (cytoplasm)
   Genes: G_CUJ70451__46__1
   Rhea 28073, 28070; KEGG R07411; MetaNetX MNXR100596

35. Octaprenyl pyrophosphate synthase (OCTDPS), EC 2.5.1.90
   Farnesyl diphosphate + 5 Isopentenyl diphosphate → All-trans-Octaprenyl diphosphate + 5 Diphosphate  (cytoplasm)
   Genes: G_CUJ24540__46__1
   Rhea 27801, 27799; KEGG R09248; MetaNetX MNXR102153

36. Hydroxybenzoate octaprenyltransferase (HBZOPT), EC 2.5.1.39
   4-Hydroxybenzoate + All-trans-Octaprenyl diphosphate → Diphosphate + 3-Octaprenyl-4-hydroxybenzoate  (cytoplasm)
   Genes: G_CUJ55681__46__1
   Rhea 27783, 27785; KEGG R05615; MetaNetX MNXR100566

37. Octaprenyl-hydroxybenzoate decarboxylase (OPHBDC), EC 4.1.1.98
   H+ + 3-Octaprenyl-4-hydroxybenzoate → 2-Octaprenylphenol + CO2  (cytoplasm)
   Genes: G_CUJ37670__46__1
   Rhea 27778, 27780; KEGG R04986; MetaNetX MNXR102201

38. 2-Octaprenylphenol hydroxylase (anaerobic) (OPHHX3)
   NAD+ + 2 ATP + 2-Octaprenylphenol + 3 H2O → 3 H+ + 2 ADP + 2 Phosphate + 2-Octaprenyl-6-hydroxyphenol + NADH  (cytoplasm)
   MetaNetX MNXR102204

39. 2-octaprenyl-6-hydroxyphenol methylase (OHPHM), EC 2.1.1.222
   S-Adenosyl-L-methionine + 2-Octaprenyl-6-hydroxyphenol → H+ + S-Adenosyl-L-homocysteine + 2-Octaprenyl-6-methoxyphenol  (cytoplasm)
   Genes: G_CUI64677__46__1
   Rhea 27772, 27773; KEGG R04988; MetaNetX MNXR102170

40. 2-octaprenyl-6-methoxyphenol hydroxylase (NADPH) (OMPHHXy)
   H+ + O2 + 2-Octaprenyl-6-methoxyphenol + NADPH → NADP+ + H2O + 2-Octaprenyl-6-methoxy-1,4-benzoquinol  (cytoplasm)
   Genes: G_CUJ67431__46__1

41. 2-Octaprenyl-6-methoxy-benzoquinol methylase (OMBZLM), EC 2.1.1.201
   S-Adenosyl-L-methionine + 2-Octaprenyl-6-methoxy-1,4-benzoquinol → H+ + S-Adenosyl-L-homocysteine + 2-Octaprenyl-3-methyl-6-methoxy- 1,4-benzoquinol  (cytoplasm)
   Genes: G_CUJ30362__46__1
   Rhea 27774, 27777; MetaNetX MNXR115030

42. 2-Octaprenyl-3-methyl-6-methoxy-1,4-benzoquinol hydroxylase (NADPHl) (OMMBLHXy)
   H+ + O2 + NADPH + 2-Octaprenyl-3-methyl-6-methoxy- 1,4-benzoquinol → NADP+ + 2-Octaprenyl-3-methyl-5-hydroxy-6-methoxy-1,4-benzoquinol + H2O  (cytoplasm)
   Genes: G_CUJ32239__46__1

43. 3-Dimethylubiquinonol 3-methyltransferase (DMQMT), EC 2.1.1.64
   S-Adenosyl-L-methionine + 2-Octaprenyl-3-methyl-5-hydroxy-6-methoxy-1,4-benzoquinol → H+ + Ubiquinol-8 + S-Adenosyl-L-homocysteine  (cytoplasm)
   Genes: G_CUI64677__46__1
   Rhea 28682, 28680; MetaNetX MNXR97527

44. 2-Octaprenylphenol hydroxylase (NADPH) (OPHHXy)
   H+ + O2 + 2-Octaprenylphenol + NADPH → NADP+ + H2O + 2-Octaprenyl-6-hydroxyphenol  (cytoplasm)
   Genes: G_CUJ32239__46__1

45. 1-hydroxy-2-methyl-2-(E)-butenyl 4-diphosphate reductase (ipdp) (IPDPS), EC 1.17.1.2
   H+ + 1-hydroxy-2-methyl-2-(E)-butenyl 4-diphosphate + NADH → NAD+ + H2O + Isopentenyl diphosphate  (cytoplasm)
   Genes: G_CUI63621__46__1
   MetaNetX MNXR100874

46. Thiazole phosphate synthesis (THZPSN3)
   IscS with bound sulfur + H+ + 1-deoxy-D-xylulose 5-phosphate + ATP + Dehydroglycine + NADPH → Diphosphate + NADP+ + 2 H2O + 4-Methyl-5-(2-phosphoethyl)-thiazole + AMP + IscS sulfur acceptor protein + CO2  (cytoplasm)
   Genes: G_CUI48918__46__1 and G_CUJ73839__46__1
   MetaNetX MNXR104861

47. ISC Cysteine desulfuration (ICYSDS)
   L-Cysteine + IscS sulfur acceptor protein → IscS with bound sulfur + L-Alanine  (cytoplasm)
   Genes: G_CUI48918__46__1
   MetaNetX MNXR100790

48. Alanine transaminase (ALATA_L2)
   Pyridoxal 5'-phosphate + L-Alanine → Pyridoxamine 5'-phosphate + Pyruvate  (cytoplasm)
   Genes: G_CUJ69039__46__1 or G_CUI66951__46__1 or G_CUJ63498__46__1
   Rhea 30025, 30026; MetaNetX MNXR95699

49. Hypothetical enyme (HYPOE), EC 3.1.3.74
   Pyridoxamine 5'-phosphate + H2O → Pyridoxamine + Phosphate  (cytoplasm)
   Genes: G_CUJ57870__46__1
   Rhea 25135, 25138; KEGG R02494; MetaNetX MNXR100763

50. Pyridoxamine kinase (PYDAMK), EC 2.7.1.35
   Pyridoxamine + ATP → H+ + ADP + Pyridoxamine 5'-phosphate  (cytoplasm)
   Genes: G_CUI56502__46__1
   Rhea 25104, 25106; KEGG R02493; MetaNetX MNXR103357

51. 8-amino-7-oxononanoate synthase (AOXSr2), EC 2.3.1.47
   Pimeloyl-[acyl-carrier protein] + L-Alanine → 8-Amino-7-oxononanoate + CO2 + Acyl carrier protein  (cytoplasm)
   Genes: G_CUJ18342__46__1
   KEGG R10124; MetaNetX MNXR95855

52. Adenosylmethionine-8-amino-7-oxononanoate transaminase (AMAOTr), EC 2.6.1.62
   S-Adenosyl-L-methionine + 8-Amino-7-oxononanoate ⇌ 7,8-Diaminononanoate + S-Adenosyl-4-methylthio-2-oxobutanoate  (cytoplasm)
   Genes: G_CUJ18358__46__1
   Rhea 16863, 16861; KEGG R03231; MetaNetX MNXR95806

53. Dethiobiotin synthase (DBTS), EC 6.3.3.3
   ATP + 7,8-Diaminononanoate + CO2 → 3 H+ + ADP + Phosphate + Dethiobiotin  (cytoplasm)
   Genes: G_CUJ18288__46__1
   Rhea 15807, 15808; KEGG R03182; MetaNetX MNXR97180

54. Biotin synthase (BTS5)
   S-Adenosyl-L-methionine + [2Fe-2S] iron-sulfur cluster + Dethiobiotin → H+ + L-Methionine + 5'-Deoxyadenosine + [2Fe-1S] desulfurated iron-sulfur cluster + Biotin  (cytoplasm)
   Genes: G_CUJ39366__46__1
   MetaNetX MNXR96344

55. SUF [2Fe-2S] regeneration (S2FE2SR)
   SufSE with bound sulfur + ATP + H2O + [2Fe-1S] desulfurated iron-sulfur cluster + SufBCD scaffold complex → 5 H+ + SufBCD with bound [2Fe-2S] cluster + ADP + Phosphate + SufSE sulfur acceptor complex  (cytoplasm)
   Genes: G_CUJ40545__46__1
   MetaNetX MNXR104149

56. SUF [2Fe-2S] Transfer (S2FE2ST)
   4 H+ + SufBCD with bound [2Fe-2S] cluster → SufBCD scaffold complex + [2Fe-2S] iron-sulfur cluster  (cytoplasm)
   Genes: G_CUI48812__46__1
   MetaNetX MNXR104152

57. SUF Cysteine desulfuration (SCYSDS)
   L-Cysteine + SufSE sulfur acceptor complex → SufSE with bound sulfur + L-Alanine  (cytoplasm)
   Genes: G_CUI62448__46__1
   MetaNetX MNXR104298

58. ISC [2Fe-2S] regeneration (I2FE2SR)
   IscS with bound sulfur + [2Fe-1S] desulfurated iron-sulfur cluster + IscU scaffold protein → IscU with bound [2Fe-2S] cluster + 4 H+ + IscS sulfur acceptor protein  (cytoplasm)
   Genes: G_CUI48918__46__1 and G_CUI48837__46__1
   MetaNetX MNXR100766

59. ISC [2Fe-2S] Synthesis II (I2FE2SS2)
   IscU with bound [2Fe-2S] cluster + 2 IscS with bound sulfur + FADH2 + 2 Fe2+ → 6 H+ + IscU with two bound [2Fe-2S] clusters + 2 IscS sulfur acceptor protein + FAD  (cytoplasm)
   Genes: G_CUI48918__46__1 and G_CUI48837__46__1
   MetaNetX MNXR100768

60. ISC [4Fe-4S] Reduction (I4FE4SR)
   2 H+ + FADH2 + IscU with two bound [2Fe-2S] clusters → IscU with bound [4Fe-4S] cluster + FAD  (cytoplasm)
   Genes: G_CUI48837__46__1
   MetaNetX MNXR100770

61. ISC [4Fe-4S] Transfer (I4FE4ST)
   4 H+ + IscU with bound [4Fe-4S] cluster → IscU scaffold protein + [4Fe-4S] iron-sulfur cluster  (cytoplasm)
   Genes: G_CUI48812__46__1 and G_CUI48837__46__1
   MetaNetX MNXR100771

62. Lipoate synthase (LIPOS)
   Octanoate (protein bound) + H+ + NAD+ + 2 S-Adenosyl-L-methionine + [4Fe-4S] iron-sulfur cluster → 2 L-Methionine + 2 5'-Deoxyadenosine + 2 Fe2+ + Lipoate (protein bound) + [2Fe-2S] iron-sulfur cluster + NADH  (cytoplasm)
   Genes: G_CUJ56015__46__1
   MetaNetX MNXR101090

63. 5'-deoxyadenosine nuclosidase (5DOAN)
   5'-Deoxyadenosine + H2O → 5'-deoxyribose + Adenine  (cytoplasm)
   Rhea 29862, 29860; MetaNetX MNXR95069

64. Ferrochelatase (FCLT), EC 4.99.1.1
   Protoporphyrin + Fe2+ → 2 H+ + Protoheme  (cytoplasm)
   Genes: G_CUJ71071__46__1
   Rhea 22585, 22586; KEGG R00310; MetaNetX MNXR99471

65. Iron-sulfur cluster repair (FESR)
   Fe2+ + [3Fe-4S] damaged iron-sulfur cluster → [4Fe-4S] iron-sulfur cluster  (cytoplasm)
   MetaNetX MNXR99587

66. Iron-sulfur cluster damage (peroxide, spontaneous) (FESD1s)
   2 H+ + Hydrogen peroxide + 2 [4Fe-4S] iron-sulfur cluster → 2 Iron (Fe3+) + 2 H2O + 2 [3Fe-4S] damaged iron-sulfur cluster  (cytoplasm)
   Genes: none (spontaneous)
   MetaNetX MNXR99585

67. Fe(III) reduction (FE3Ri)
   FADH2 + 2 Iron (Fe3+) → 2 H+ + 2 Fe2+ + FAD  (cytoplasm)
   Genes: G_CUJ66763__46__1
   Rhea 30155, 30157; MetaNetX MNXR99524

68. Sirohydrochlorin ferrochelatase (SHCHF), EC 4.99.1.4
   Fe2+ + Sirohydrochlorin → 3 H+ + Siroheme  (cytoplasm)
   Genes: G_CUJ37924__46__1
   Rhea 24360, 24361; KEGG R02864; MetaNetX MNXR104375

69. ISC [2Fe-2S] Synthesis (I2FE2SS)
   2 IscS with bound sulfur + FADH2 + 2 Fe2+ + IscU scaffold protein → IscU with bound [2Fe-2S] cluster + 6 H+ + 2 IscS sulfur acceptor protein + FAD  (cytoplasm)
   Genes: G_CUI48918__46__1 and G_CUI48837__46__1
   MetaNetX MNXR100767

70. ISC [2Fe-2S] Transfer (I2FE2ST)
   IscU with bound [2Fe-2S] cluster + 4 H+ → [2Fe-2S] iron-sulfur cluster + IscU scaffold protein  (cytoplasm)
   Genes: G_CUI48812__46__1 and G_CUI48837__46__1
   MetaNetX MNXR100769

71. Iron-sulfur cluster damage (nitrous oxide, spontaneous) (FESD2s)
   2 H+ + 2 Nitric oxide + 2 [4Fe-4S] iron-sulfur cluster → Nitrous oxide + 2 Iron (Fe3+) + H2O + 2 [3Fe-4S] damaged iron-sulfur cluster  (cytoplasm)
   Genes: none (spontaneous)
   MetaNetX MNXR99586

72. MoaD sulfuration (nadh, assumed) (MOADSUx)
   IscS with bound sulfur + MoaD Protein with bound AMP + NADH → NAD+ + MoaD Protein with thiocarboxylate + AMP + IscS sulfur acceptor protein  (cytoplasm)
   Genes: G_CUJ39458__46__1 and G_CUI48918__46__1
   MetaNetX MNXR101682

73. Molybdopterin synthase (MPTS)
   Cyclic pyranopterin monophosphate + Copper + 2 MoaD Protein with thiocarboxylate → 5 H+ + Molybdopterin + 2 MoaD Protein with carboxylate  (cytoplasm)
   Genes: G_CUJ34505__46__1
   MetaNetX MNXR143253

74. Molybdopterin synthase sulfurylase (MPTSS)
   H+ + ATP + MoaD Protein with carboxylate → MoaD Protein with bound AMP + Diphosphate  (cytoplasm)
   Genes: G_CUJ73839__46__1
   MetaNetX MNXR101736

75. Molybdopterin adenylyltransferase (MPTAT), EC 2.7.7.75
   H+ + Molybdopterin + ATP → Adenylated molybdopterin + Diphosphate  (cytoplasm)
   Genes: G_CUJ13303__46__1
   Rhea 31333, 31334; KEGG R09726; MetaNetX MNXR101730

76. Molybdenum cofactor synthase (MOCOS)
   2 H+ + Adenylated molybdopterin + Molybdate → Copper + H2O + AMP + Molybdenum cofactor  (cytoplasm)
   Genes: G_CUJ39503__46__1
   MetaNetX MNXR138626

77. Bis-molybdenum cofactor synthase (BMOCOS)
   Adenylated molybdopterin + Molybdenum cofactor → Bis-molybdenum cofactor + Copper + AMP  (cytoplasm)
   Genes: G_CUJ39503__46__1
   MetaNetX MNXR138144

78. Bis-molybdopterin guanine dinucleotide synthase (single GDP) (BMOGDS1)
   H+ + Bis-molybdenum cofactor + GTP → Bis-molybdopterin mono-guanine dinucleotide + Diphosphate  (cytoplasm)
   Genes: (G_CUI89230__46__1 and G_CUJ39518__46__1) or G_CUJ39518__46__1
   MetaNetX MNXR96315

79. Bis-molybdopterin guanine dinucleotide synthase (BMOGDS2)
   H+ + Bis-molybdopterin mono-guanine dinucleotide + GTP → Bis-molybdopterin guanine dinucleotide + Diphosphate  (cytoplasm)
   Genes: (G_CUI89230__46__1 and G_CUJ39518__46__1) or G_CUJ39518__46__1
   MetaNetX MNXR96316

80. Molybdopterin guanine dinucleotide synthase (MOGDS)
   H+ + GTP + Molybdenum cofactor → Molybdopterin guanine dinucleotide + Diphosphate  (cytoplasm)
   Genes: (G_CUI89230__46__1 and G_CUJ39518__46__1) or G_CUJ39518__46__1
   MetaNetX MNXR138629

81. Molybdopterin cytidine dinucleotide synthase (MOCDS)
   H+ + CTP + Molybdenum cofactor → Diphosphate + Molybdopterin cytosine dinucleotide  (cytoplasm)
   MetaNetX MNXR138625

82. Tungsten pterin cofactor synthase (WCOS)
   2 H+ + Adenylated molybdopterin + Tungstate → Tungsten binding cofactor + Copper + H2O + AMP  (cytoplasm)
   Genes: G_CUJ39503__46__1
   MetaNetX MNXR138920

83. Tungsten bispterin cofactor synthase (BWCOS)
   Tungsten binding cofactor + Adenylated molybdopterin → Tungsten bispterin cofactor + Copper + AMP  (cytoplasm)
   Genes: G_CUJ39503__46__1
   MetaNetX MNXR138151

84. Tungsten bispterin guanine dinucleotide synthase (single GDP) (BWCOGDS1)
   H+ + Tungsten bispterin cofactor + GTP → Diphosphate + Tungsten bispterin cofactor mono-guanine dinucleotide  (cytoplasm)
   Genes: (G_CUI89230__46__1 and G_CUJ39518__46__1) or G_CUJ39518__46__1
   MetaNetX MNXR96356

85. Tungsten bispterin guanine dinucleotide synthase (BWCOGDS2)
   H+ + Tungsten bispterin cofactor mono-guanine dinucleotide + GTP → Tungsten bispterin cofactor guanine dinucleotide + Diphosphate  (cytoplasm)
   Genes: (G_CUI89230__46__1 and G_CUJ39518__46__1) or G_CUJ39518__46__1
   MetaNetX MNXR96357

86. Pyridoxine 5'-phosphate synthase (PDX5PS)
   NAD+ + O-Phospho-4-hydroxy-L-threonine + 1-deoxy-D-xylulose 5-phosphate → H+ + Phosphate + Pyridoxine 5'-phosphate + 2 H2O + NADH + CO2  (cytoplasm)
   Genes: G_CUI62574__46__1 and G_CUJ18053__46__1
   MetaNetX MNXR102439

87. Pyridoxine 5-phosphate phosphatase (PDXPP), EC 3.1.3.74
   Pyridoxine 5'-phosphate + H2O → Pyridoxine + Phosphate  (cytoplasm)
   Genes: G_CUJ57870__46__1
   Rhea 25114, 25113; KEGG R01911; MetaNetX MNXR102440

88. Pyridoxine kinase (PYDXNK), EC 2.7.1.35
   Pyridoxine + ATP → H+ + ADP + Pyridoxine 5'-phosphate  (cytoplasm)
   Genes: G_CUI56502__46__1
   Rhea 25111, 25110; KEGG R01909; MetaNetX MNXR103362

89. Pyridoxine 5'-phosphate oxidase (anaerboic (PDX5PO2)
   NAD+ + Pyridoxine 5'-phosphate → Pyridoxal 5'-phosphate + H+ + NADH  (cytoplasm)
   MetaNetX MNXR102437

90. D-alanine transaminase (ALATA_D2)
   Pyridoxal 5'-phosphate + D-Alanine → Pyridoxamine 5'-phosphate + Pyruvate  (cytoplasm)
   Genes: G_CUJ63498__46__1 or G_CUJ69039__46__1 or G_CUI66951__46__1
   Rhea 28565, 28562; KEGG R01147; MetaNetX MNXR95697

91. Pyridoxal 5-phosphate phosphatase (PYDXPP), EC 3.1.3.74
   Pyridoxal 5'-phosphate + H2O → Phosphate + Pyridoxal  (cytoplasm)
   Genes: G_CUJ57870__46__1
   Rhea 20536, 20535; KEGG R00173; MetaNetX MNXR103368

92. Pyridoxal kinase (PYDXK), EC 2.7.1.35
   ATP + Pyridoxal → Pyridoxal 5'-phosphate + H+ + ADP  (cytoplasm)
   Genes: G_CUI56502__46__1
   Rhea 10225, 10227; KEGG R00174; MetaNetX MNXR103361

93. GTP cyclohydrolase II (25drapp) (GTPCII2), EC 3.5.4.25
   3 H2O + GTP → 2 H+ + Diphosphate + Formate + 2,5-Diamino-6-(ribosylamino)-4-(3H)-pyrimidinone 5'-phosphate  (cytoplasm)
   Genes: G_CUI77341__46__1
   Rhea 23707, 23705; KEGG R00425; MetaNetX MNXR100455

94. Diaminohydroxyphosphoribosylaminopryrimidine deaminase (25drapp) (DHPPDA2), EC 3.5.4.26
   H+ + H2O + 2,5-Diamino-6-(ribosylamino)-4-(3H)-pyrimidinone 5'-phosphate → 5-Amino-6-(5'-phosphoribosylamino)uracil + Ammonium  (cytoplasm)
   Genes: G_CUJ63583__46__1
   Rhea 21871, 21869; KEGG R03459; MetaNetX MNXR97435